One subsystem of modelPOA (euba/BacArena), a genome-scale metabolic model of Pseudomonas aeruginosa PAO1: 6 reactions and 4 genes.

1. 4-Carboxymethylbut-3-en-4-olide enol-lactonohydrolase
   H2O + 2-Oxo-2,3-dihydrofuran-5-acetate ⇌ 3-Oxoadipate + H+
   Genes: pcaD [PA0231]

2. Quinate:NAD+ 5-oxidoreductase
   Quinate + NAD+ → 3-Dehydroquinate + H+ + NADH

3. trans,cis-tetradec-2,7-dienoyl-acp 2-reductase
   trans,cis-tetradec-2,7-dienoyl-acp + H+ + NADH → NAD+ + cis-7-tetradecenoyl-acp
   Genes: fabI [PA1806]

4. trans,cis-octadec-2,11-dienoyl-acp 2-reductase
   H+ + NADH + trans,cis-octadec-2,11-dienoyl-acp → cis-11-octadecenoyl-acp + NAD+
   Genes: fabI [PA1806]

5. Sedoheptulose 1,7-bisphosphate D-glyceraldehyde-3-phosphate-lyase (R)
   Dihydroxyacetone phosphate + 4 H+ + D-Erythrose 4-phosphate → Sedoheptulose 1,7-bisphosphate
   Genes: fda [PA0555]

6. Selenocystathionine Lysteine-lyase (deaminating)
   H2O + Selenocystathionine → Selenocysteine + 2-Oxobutanoate + NH4+
   Genes: PA0400

Subsystem: Propanoate metabolism